Glycine and Serine Metabolism in an organism or community that the file does not name
Subsystem of A3R16 (sirno/niche_expansion_data), a genome-scale metabolic model of an organism or community that the file does not name. It holds 10 reactions and 14 genes.
The model file names no subsystems; reactions are grouped by the subsystem or pathway that their identifiers have in BiGG, VMH, KEGG or MetaCyc, so a group may be only a fragment of its pathway.

- L-Alanine + Glyoxylate <=> Glycine + Pyruvate in the cytosol. Alanine glyoxylate aminotransferase  irreversible (EC 2.6.1.44), encoded by SEED_fig_6666666_304718_peg_1569.
- L-Serine + 5,6,7,8-Tetrahydrofolate <=> Glycine + H2O + 5,10-Methylenetetrahydrofolate in the cytosol. Glycine hydroxymethyltransferase, reversible (EC 2.1.2.1), encoded by SEED_fig_6666666_304718_peg_4544.
- Acetyl-CoA + Glycine <=> L-2-Amino-3-oxobutanoate + Coenzyme A in the cytosol. Glycine C-acetyltransferase (EC 2.3.1.37), encoded by SEED_fig_6666666_304718_peg_3356.
- Nicotinamide adenine dinucleotide phosphate + D-Serine <=> 2-Aminomalonate semialdehyde + H+ + Nicotinamide adenine dinucleotide phosphate - reduced in the cytosol. D-serine dehydrogenase, encoded by SEED_fig_6666666_304718_peg_1669.
- Nicotinamide adenine dinucleotide phosphate + L-Serine <=> 2-Aminomalonate semialdehyde + H+ + Nicotinamide adenine dinucleotide phosphate - reduced in the cytosol. L-serine dehydrogenase (EC 1.1.1.276), encoded by SEED_fig_6666666_304718_peg_1580 or SEED_fig_6666666_304718_peg_1669.
- 3-Phospho-D-glycerate + Nicotinamide adenine dinucleotide => 3-Phosphohydroxypyruvate + H+ + Nicotinamide adenine dinucleotide - reduced in the cytosol. Phosphoglycerate dehydrogenase (EC 1.1.1.95), encoded by SEED_fig_6666666_304718_peg_1705 or SEED_fig_6666666_304718_peg_201.
- 3-Phosphohydroxypyruvate + L-Glutamate => 2-Oxoglutarate + O-Phospho-L-serine in the cytosol. Phosphoserine transaminase (EC 2.6.1.52), encoded by SEED_fig_6666666_304718_peg_200 or SEED_fig_6666666_304718_peg_2232.
- H2O + O-Phospho-L-serine => Phosphate + L-Serine in the cytosol. Phosphoserine phosphatase (L-serine) (EC 3.1.3.3), encoded by SEED_fig_6666666_304718_peg_2135 or SEED_fig_6666666_304718_peg_4533.
- L-Serine => Ammonium + Pyruvate in the cytosol. L-serine deaminase (EC 4.3.1.19), encoded by SEED_fig_6666666_304718_peg_2098 or SEED_fig_6666666_304718_peg_2876.
- Nicotinamide adenine dinucleotide + L-Threonine => L-2-Amino-3-oxobutanoate + H+ + Nicotinamide adenine dinucleotide - reduced in the cytosol. L-threonine dehydrogenase (EC 1.1.1.103), encoded by SEED_fig_6666666_304718_peg_3355.